Cell wall biosynthesis in Escherichia coli KTE70
Subsystem of AGORA2 Escherichia coli KTE70, a genome-scale metabolic model of Escherichia coli KTE70, version 2.01. It holds 39 reactions and 38 genes.

reaction | equation | compartment | EC | gene rule | PMID
CDPEAS: R07384 | CMP + 2 H+ + Plasmenylethanolamine ⇌ 1-Alkenyl-2-acylglycerol + CDP-ethanolamine(1-) | cytosol | - | WP_000964122.1 or A1UC_RS24310 | -
ETHAAL: Ethanolamine ammonia-lyase | Ethanolamine → Acetaldehyde + Ammonium | cytosol | 4.3.1.7 | A1UC_RS14935 or (A1UC_RS14940 or WP_000372321.1) or (WP_000423742.1 or A1UC_RS17640) | -
ETHAP: Ethanolamine phosphorylase | Ethanolamine + phosphate → (2-Aminoethyl)phosphonate + Hydrogen peroxide | cytosol | 4.99.1.- | A1UC_RS10055 | -
G1PACT: glucosamine-1-phosphate N-acetyltransferase | Acetyl-CoA + D-Glucosamine 1-phosphate → N-Acetyl-D-glucosamine 1-phosphate + CoA + H+ | cytosol | 2.3.1.157 | 1182677.3.4720_5_4.peg | -
GLNSP1: glutamine synthetase (uaaAgld) | ATP + Ammonium + Undecaprenyl-diphospho-N-acetylmuramoyl-(N-acetylglucosamine)-L-alanyl-D-glutamyl-L-lysyl-D-alanyl-D-alanine → ADP + H+ + phosphate + Undecaprenyl-diphospho-N-acetylmuramoyl-(N-acetylglucosamine)-L-alanyl-D-glutaminyl-L-lysyl-D-alanyl-D-alanine | cytosol | 6.3.1.2 | A1UC_RS07280 | -
HBCD: 3-hydroxybutyryl-CoA dehydrogenase | 3-hydroxyadipyl-CoA + NAD+ → 2 H+ + NADH + 3-Oxoadipyl-CoA | cytosol | 1.1.1.157 | - | -
HDG3PACT: Hexadecanoyl(palmitoyl)-glycerol-3-phosphate O-acyltransferase | Glycerol 3-phosphate + fa6coa,Iso-C16:0 CoA Isohexadecanoyl-CoA ⇌ 1-hexadecanoyl-sn-glycerol 3-phosphate + CoA | cytosol | - | (A1UC_RS06420 or WP_001272796.1) or (A1UC_RS11535 and A1UC_RS17435) | -
PGAMT: phosphoglucosamine mutase | D-Glucosamine 1-phosphate ⇌ D-Glucosamine 6-phosphate | cytosol | 5.4.2.10 | 1182677.3.4070_3.peg | -
SGAT: Stearoyl-glycerol-3-phosphate O-acyltransferase | Glycerol 3-phosphate + Stearoyl-CoA (n-C18:0CoA) → 1-octadecanoyl-sn-glycerol 3-phosphate + CoA | cytosol | - | (A1UC_RS06420 or WP_001272796.1) or (A1UC_RS11535 and A1UC_RS17435) | -
TDG3PACT: Tetradecanoyl-CoA(myristoyl)-glycerol-3-phosphate O-acyltransferase | Glycerol 3-phosphate + Tetradecanoyl-CoA (n-C14:0CoA) ⇌ 1-tetradecanoyl-sn-glycerol 3-phosphate + CoA | cytosol | - | (A1UC_RS06420 or WP_001272796.1) or (A1UC_RS11535 and A1UC_RS17435) | -
TDPAGTA: dTDP-4-amino-4,6-dideoxy-D-glucose transaminase | dTDP-4-dehydro-6-deoxy-alpha-D-glucose(2-) + L-glutamate → 2-Oxoglutarate + dTDP-4-amino-4,6-dideoxy-D-galactose | cytosol | 2.6.1.59 | A1UC_RS08115 | -
TDPADGAT: dTDP-4-amino-4,6-dideoxy-D-glucose acetyltransferase | Acetyl-CoA + dTDP-4-amino-4,6-dideoxy-D-galactose → CoA + dTDP-4-acetamido-4,6-dideoxy-D-galactose + H+ | cytosol | 2.3.1.210 | A1UC_RS08110 | -
TDPDRE: DTDP-4-Dehydrorhamnose 3, 5-Epimerase | dTDP-4-dehydro-6-deoxy-alpha-D-glucose(2-) → dTDP-4-dehydro-6-deoxy-L-mannose(2-) | cytosol | 5.1.3.13 | WP_001100791.1 or A1UC_RS00450 | -
TECA5S140: myristoyl-lipoteichoic acid synthesis (n=24), linked, N-acetylglucosamine substituted | Myristoyllipoteichoic acid (n=24), linked, unsubstituted + 24 UDP-N-acetyl-alpha-D-glucosamine(2-) ⇌ 24 H+ + Myristoyllipoteichoic acid (n=24), linked, N-acetyl-D-glucosamine + 24 UDP | cytosol | 2.7.8.- | A1UC_RS08080 | -
TECA5S160: palmitoyl-lipoteichoic acid synthesis (n=24), linked, N-acetylglucosamine substituted | Palmitoyllipoteichoic acid (n=24), linked, unsubstituted + 24 UDP-N-acetyl-alpha-D-glucosamine(2-) ⇌ 24 H+ + Palmitoyllipoteichoic acid (n=24), linked, N-acetyl-D-glucosamine + 24 UDP | cytosol | 2.7.8.- | A1UC_RS08080 | -
TECA5S180: stearoyl-lipoteichoic acid synthesis (n=24), linked, N-acetylglucosamine substituted | Stearoyllipoteichoic acid (n=24), linked, unsubstituted + 24 UDP-N-acetyl-alpha-D-glucosamine(2-) ⇌ 24 H+ + Stearoyllipoteichoic acid (n=24), linked, N-acetyl-D-glucosamine + 24 UDP | cytosol | 2.7.8.- | A1UC_RS08080 | -
TECA5SAI15: anteisopentadecanoyl-lipoteichoic acid synthesis (n=24), linked, N-acetylglucosamine substituted | Anteisopentadecanoyllipoteichoic acid (n=24), linked, unsubstituted + 24 UDP-N-acetyl-alpha-D-glucosamine(2-) ⇌ Anteisopentadecanoyllipoteichoic acid (n=24), linked, N-acetyl-D-glucosamine + 24 H+ + 24 UDP | cytosol | 2.7.8.- | A1UC_RS08080 | -
TECA5SAI17: anteisoheptadecanoyl-lipoteichoic acid synthesis (n=24), linked, N-acetylglucosamine substituted | Anteisoheptadecanoyllipoteichoic acid (n=24), linked, unsubstituted + 24 UDP-N-acetyl-alpha-D-glucosamine(2-) ⇌ Anteisoheptadecanoyllipoteichoic acid (n=24), linked, N-acetyl-D-glucosamine + 24 H+ + 24 UDP | cytosol | 2.7.8.- | A1UC_RS08080 | -
TECA5SI14: isotetradecanoyl-lipoteichoic acid synthesis (n=24), linked, N-acetylglucosamine substituted | Isotetradecanoyllipoteichoic acid (n=24), linked, unsubstituted + 24 UDP-N-acetyl-alpha-D-glucosamine(2-) ⇌ 24 H+ + Isotetradecanoyllipoteichoic acid (n=24), linked, N-acetyl-D-glucosamine + 24 UDP | cytosol | 2.7.8.- | A1UC_RS08080 | -
TECA5SI15: isopentadecanoyl-lipoteichoic acid synthesis (n=24), linked, N-acetylglucosamine substituted | Isopentadecanoyllipoteichoic acid (n=24), linked, unsubstituted + 24 UDP-N-acetyl-alpha-D-glucosamine(2-) ⇌ 24 H+ + Isopentadecanoyllipoteichoic acid (n=24), linked, N-acetyl-D-glucosamine + 24 UDP | cytosol | 2.7.8.- | A1UC_RS08080 | -
TECA5SI16: isohexadecanoyl-lipoteichoic acid synthesis (n=24), linked, N-acetylglucosamine substituted | Isohexadecanoyllipoteichoic acid (n=24), linked, unsubstituted + 24 UDP-N-acetyl-alpha-D-glucosamine(2-) ⇌ 24 H+ + Isohexadecanoyllipoteichoic acid (n=24), linked, N-acetyl-D-glucosamine + 24 UDP | cytosol | 2.7.8.- | A1UC_RS08080 | -
TECA5SI17: isoheptadecanoyl-lipoteichoic acid synthesis (n=24), linked, N-acetylglucosamine substituted | Isoheptadecanoyllipoteichoic acid (n=24), linked, unsubstituted + 24 UDP-N-acetyl-alpha-D-glucosamine(2-) ⇌ 24 H+ + Isoheptadecanoyllipoteichoic acid (n=24), linked, N-acetyl-D-glucosamine + 24 UDP | cytosol | 2.7.8.- | A1UC_RS08080 | -
UAPGR: UDP-N-acetylenolpyruvoylglucosamine reductase | H+ + NADPH + UDP-N-acetyl-3-O-(1-carboxyvinyl)-D-glucosamine → NADP+ + UDP-N-acetylmuramate | cytosol | 1.1.1.158 | A1UC_RS06785 or WP_001016664.1 | -
UAMAS: UDP-N-acetylmuramoyl-L-alanine synthetase | L-alanine + ATP + UDP-N-acetylmuramate → ADP + H+ + phosphate + UDP-N-acetylmuramoyl-L-alanine | cytosol | 6.3.2.8 | A1UC_RS24290 or (WP_000919226.1 or WP_001571143.1) | -
UAMAGS: UDP-N-acetylmuramoyl-L-alanyl-D-glutamate synthetase | ATP + D-Glutamate + UDP-N-acetylmuramoyl-L-alanine → ADP + H+ + phosphate + UDP-N-acetylmuramoyl-L-alanyl-D-glutamate | cytosol | 6.3.2.9 | A1UC_RS24305 | -
AMAGLL: UDP-N-acetylmuramoyl-L-alanyl-D-glutamate:L-lysine ligase | ATP + L-lysine + UDP-N-acetylmuramoyl-L-alanyl-D-glutamate ⇌ ADP + H+ + phosphate + UDP-N-acetylmuramoyl-L-alanyl-alpha-D-glutamyl-L-lysine | cytosol | - | WP_016240916.1 or A1UC_RS12745 | -
UAAGDS: UDP-N-acetylmuramoyl-L-alanyl-D-glutamyl-meso-2,6-diaminopimelate synthetase | meso-2,6-Diaminoheptanedioate + ATP + UDP-N-acetylmuramoyl-L-alanyl-D-glutamate → ADP + H+ + phosphate + UDP-N-acetylmuramoyl-L-alanyl-D-gamma-glutamyl-meso-2,6-diaminopimelate | cytosol | 6.3.2.13 | A1UC_RS24320 | -
UGMDDS: UDP-N-acetylmuramoyl-L-alanyl-D-glutamyl-meso-2,6-diaminopimeloyl-D-alanyl-D-alanine synthetase | D-Alanyl-D-alanine + ATP + UDP-N-acetylmuramoyl-L-alanyl-D-gamma-glutamyl-meso-2,6-diaminopimelate → ADP + H+ + phosphate + UDP-N-acetylmuramoyl-L-alanyl-D-glutamyl-meso-2,6-diaminopimeloyl-D-alanyl-D-alanine | cytosol | 6.3.2.15 | - | -
PAPPT3: phospho-N-acetylmuramoyl-pentapeptide-transferase (meso-2,6-diaminopimelate) | Undecaprenyl phosphate + UDP-N-acetylmuramoyl-L-alanyl-D-glutamyl-meso-2,6-diaminopimeloyl-D-alanyl-D-alanine → Undecaprenyl-diphospho-N-acetylmuramoyl-L-alanyl-D-glutamyl-meso-2,6-diaminopimeloyl-D-alanyl-D-alanine + UMP | cytosol | 2.7.8.13 | WP_000964122.1 or A1UC_RS24310 | -
UAGPT3: UDP-N-acetylglucosamine-N-acetylmuramyl-(pentapeptide)pyrophosphoryl-undecaprenol N-acetylglucosamine transferase | UDP-N-acetyl-alpha-D-glucosamine(2-) + Undecaprenyl-diphospho-N-acetylmuramoyl-L-alanyl-D-glutamyl-meso-2,6-diaminopimeloyl-D-alanyl-D-alanine → H+ + Undecaprenyl-diphospho-N-acetylmuramoyl-(N-acetylglucosamine)-L-ala-D-glu-meso-2,6-diaminopimeloyl-D-ala-D-ala + UDP | cytosol | 2.4.1.227 | WP_000016559.1 or A1UC_RS24295 | -
GLNSP3: glutamine synthetase (uaagmda) | ATP + Ammonium + Undecaprenyl-diphospho-N-acetylmuramoyl-(N-acetylglucosamine)-L-ala-D-glu-meso-2,6-diaminopimeloyl-D-ala-D-ala → ADP + H+ + phosphate + Undecaprenyl-diphospho-N-acetylmuramoyl-(N-acetylglucosamine)-L-alanyl-D-glutaminyl-meso-2,6-diaminopimeloyl-D-alanyl-D-alanine | cytosol | 6.3.1.2 | A1UC_RS07280 | -
PEPGLY: Peptidoglycan subunit synthesis | Peptidoglycan polymer (n-1 subunits) + H+ + Undecaprenyl-diphospho-N-acetylmuramoyl-(N-acetylglucosamine)-L-ala-D-glu-meso-2,6-diaminopimeloyl-D-ala-D-ala → Peptidoglycan polymer (n subunits) + CO2 + Undecaprenyl diphosphate | cytosol | - | A1UC_RS23980 or A1UC_RS09945 | -
UDCPDP: undecaprenyl-diphosphatase | H2O + Undecaprenyl diphosphate → H+ + phosphate + Undecaprenyl phosphate | cytosol | 3.6.1.27 | WP_001301859.1 or WP_001305111.1 or A1UC_RS11545 | -
ACGAMT: UDP-N-acetylglucosamine:undecaprenylphosphate N-acetylglucosamine -1-phosphate transferase | UDP-N-acetyl-alpha-D-glucosamine(2-) + Undecaprenyl phosphate → UMP + Undecaprenyl diphospho N-acetyl-glucosamine | cytosol | 2.7.8.33 | A1UC_RS08080 | -
PAPPT2: phospho-N-acetylmuramoyl-pentapeptide-transferase (gamma-glutamate) | UDP-N-acetylmuramoyl-L-alanyl-gamma-D-glutamyl-L-lysyl-D-alanyl-D-alanine + Undecaprenyl phosphate → Undecaprenyl-diphospho-N-acetylmuramoyl-L-alanyl-gamma-D-glutamyl-L-lysyl-D-alanyl-D-alanine + UMP | cytosol | 2.7.8.13 | WP_000964122.1 or A1UC_RS24310 | -
UAGPT2: UDP-N-acetylglucosamine-N-acetylmuramyl-(pentapeptide)pyrophosphoryl-undecaprenol N-acetylglucosamine transferase | Undecaprenyl-diphospho-N-acetylmuramoyl-L-alanyl-gamma-D-glutamyl-L-lysyl-D-alanyl-D-alanine + UDP-N-acetyl-alpha-D-glucosamine(2-) → H+ + Undecaprenyl-diphospho-N-acetylmuramoyl-(N-acetylglucosamine)-L-alanyl-gamma-D-glutamyl-L-lysyl-D-alanyl-D-alanine + UDP | cytosol | 2.4.1.227 | A1UC_RS24295 or WP_000016559.1 | -
GLNSP2: glutamine synthetase (uaaGgla) | ATP + Ammonium + Undecaprenyl-diphospho-N-acetylmuramoyl-(N-acetylglucosamine)-L-alanyl-gamma-D-glutamyl-L-lysyl-D-alanyl-D-alanine → ADP + H+ + phosphate + Undecaprenyl-diphospho-N-acetylmuramoyl-(N-acetylglucosamine)-L-alanyl-D-isoglutaminyl-L-lysyl-D-alanyl-D-alanine | cytosol | 6.3.1.2 | A1UC_RS07280 | -
UDCPDPS: Undecaprenyl diphosphate synthase | Farnesyl diphosphate + 8 Isopentenyl diphosphate → 8 Diphosphate + Undecaprenyl diphosphate | cytosol | 2.5.1.31 | A1UC_RS23865 | -
URFGTT | 2-Octaprenyl-6-methoxy-1,4-benzoquinone + S-Adenosyl-L-methionine → 2-Octaprenyl-3-methyl-6-methoxy-1,4-benzoquinone + S-Adenosyl-L-homocysteine + H+ | cytosol | 2.1.1.- | 1182677.3.4803_13.peg | -

Genes: A1UC_RS08080, WP_016240916.1, A1UC_RS12745, WP_000964122.1, A1UC_RS24310, A1UC_RS14935, A1UC_RS14940, WP_000372321.1, WP_000423742.1, A1UC_RS17640, A1UC_RS10055, 1182677.3.4720_5_4.peg, A1UC_RS07280, A1UC_RS06420, WP_001272796.1, A1UC_RS11535, A1UC_RS17435, A1UC_RS23980, A1UC_RS09945, 1182677.3.4070_3.peg, A1UC_RS08110, A1UC_RS08115, WP_001100791.1, A1UC_RS00450, A1UC_RS24320, A1UC_RS24295, WP_000016559.1, A1UC_RS24305, A1UC_RS24290, WP_000919226.1, WP_001571143.1, A1UC_RS06785, WP_001016664.1, WP_001301859.1, WP_001305111.1, A1UC_RS11545, A1UC_RS23865, 1182677.3.4803_13.peg